Pantothenate and CoA biosynthesis in Acinetobacter baumannii strain 470.2668
Subsystem of iCN718 strain model 470.2668, a genome-scale metabolic model of Acinetobacter baumannii strain 470.2668. It holds 11 reactions and 10 genes.

reaction | equation | compartment | EC | gene rule | PMID
ACLS: Acetolactate synthase | H+ + 2 Pyruvate -> (S)-2-Acetolactate + CO2 | cytosol | 2.2.1.6 | ABAYE2836 or (ABAYE3239 and ABAYE3240) | -
MOHMT: 3-methyl-2-oxobutanoate hydroxymethyltransferase | 3-Methyl-2-oxobutanoate + H2O + 5,10-Methylenetetrahydrofolate -> 2-Dehydropantoate + 5,6,7,8-Tetrahydrofolate | cytosol | 2.1.2.11 | ABAYE3175 | -
DPR: 2-dehydropantoate 2-reductase | 2-Dehydropantoate + H+ + Nicotinamide adenine dinucleotide phosphate - reduced -> Nicotinamide adenine dinucleotide phosphate + (R)-Pantoate | cytosol | 1.1.1.169 | ABAYE3238 | -
PBAL: Pantoate---beta-alanine ligase | Beta-Alanine + ATP C10H12N5O13P3 + (R)-Pantoate -> AMP C10H12N5O7P + 2 H+ + (R)-Pantothenate + Diphosphate | cytosol | 6.3.2.1 | ABAYE3174 | -
PNTK: Pantothenate kinase | ATP C10H12N5O13P3 + (R)-Pantothenate -> D-4'-Phosphopantothenate + ADP C10H12N5O10P2 + H+ | cytosol | 2.7.1.33 | ABAYE3016 | -
PPNCL2: Phosphopantothenate-cysteine ligase | D-4'-Phosphopantothenate + CTP C9H12N3O14P3 + L-Cysteine -> N-((R)-4-Phosphopantothenoyl)-L-cysteine + CMP C9H12N3O8P + H+ + Diphosphate | cytosol | 6.3.2.5 | ABAYE0524 | -
PPCDC: Phosphopantothenoylcysteine decarboxylase | N-((R)-4-Phosphopantothenoyl)-L-cysteine + H+ -> CO2 + Pantetheine 4'-phosphate | cytosol | 4.1.1.36 | ABAYE0524 | -
PTPATi: Pantetheine-phosphate adenylyltransferase | ATP C10H12N5O13P3 + H+ + Pantetheine 4'-phosphate -> Dephospho-CoA + Diphosphate | cytosol | 2.7.7.3 | ABAYE2969 | -
DPCOAK: Dephospho-CoA kinase | ATP C10H12N5O13P3 + Dephospho-CoA -> ADP C10H12N5O10P2 + Coenzyme A + H+ | cytosol | 2.7.1.24 | ABAYE3447 | -
APCPT: ATP:pantothenoyl-L-cysteine 4'-phosphotransferase | ATP C10H12N5O13P3 + N-Pantothenoylcysteine -> N-((R)-4-Phosphopantothenoyl)-L-cysteine + ADP C10H12N5O10P2 + H+ | cytosol | 2.7.1.33 | ABAYE3016 | -
APNPT: ATP:pantetheine 4'-phosphotransferase | ATP C10H12N5O13P3 + Pantetheine -> ADP C10H12N5O10P2 + H+ + Pantetheine 4'-phosphate | cytosol | 2.7.1.33, 2.7.1.34 | ABAYE3016 | -